SRR9206200.asm1 (Gibbons-Lab/2021_microbiome_course_data): Cell Wall/Membrane/Envelope Metabolism
Organism: an organism or community that the file does not name
3 reactions and 3 genes.
The model file names no subsystems; reactions are grouped by the subsystem or pathway that their identifiers have in BiGG, VMH, KEGG or MetaCyc, so a group may be only a fragment of its pathway.

reaction | equation | compartment | EC | gene rule | PMID
Myo-inositol 1-phosphatase | H2O + 1D-myo-Inositol 1-phosphate => Myo-Inositol + Phosphate | cytosol | - | k141_5_34 | -
UDP-N-acetylglucosamine 1-carboxyvinyltransferase | Phosphoenolpyruvate + UDP-N-acetyl-D-glucosamine => Phosphate + UDP-N-acetyl-3-O-(1-carboxyvinyl)-D-glucosamine | cytosol | - | k141_44_99 | -
UDP-N-acetylglucosamine-N-acetylmuramyl-(pentapeptide)pyrophosphoryl-undecaprenol N-acetylglucosamine transferase | Undecaprenyl-diphospho-N-acetylmuramoyl-L-alanyl-gamma-D-glutamyl-L-lysyl-D-alanyl-D-alanine + UDP-N-acetyl-D-glucosamine <=> Undecaprenyl-diphospho-N-acetylmuramoyl-(N-acetylglucosamine)-L-alanyl-gamma-D-glutamyl-L-lysyl-D-alanyl-D-alanine + UDP + H+ | cytosol | - | k141_22_28 | -

Genes: k141_5_34, k141_44_99, k141_22_28